Pseudomonas_E_yamanorum_MAG_02__testmultiplegenomes_RAST_fbamodel_SEED_model (TheMEMOLab/SalmonMicrobialGenomeAtlas_SMGA): Cysteine and methionine metabolism
Organism: an organism or community that the file does not name
17 reactions and 35 genes.
The model file names no subsystems; reactions are grouped by the subsystem or pathway that their identifiers have in BiGG, VMH, KEGG or MetaCyc, so a group may be only a fragment of its pathway.

1. acetyl CoA L serine O acetyltransferase, EC 2.3.1.30
   Acetyl-CoA + L-Serine -> CoA + O-Acetyl-L-serine  (cytosol_0)
   Genes: Pseudomonas_E_yamanorum_MAG_02__testmultiplegenomes.RAST.CDS.591

2. O3 acetyl L serine hydrogen sulfide 2 amino 2 carboxyethyltransferase, EC 2.5.1.47, 2.5.1.65
   H2S + O-Acetyl-L-serine -> Acetate + L-Cysteine  (cytosol_0)
   Genes: Pseudomonas_E_yamanorum_MAG_02__testmultiplegenomes.RAST.CDS.4217 or Pseudomonas_E_yamanorum_MAG_02__testmultiplegenomes.RAST.CDS.2149

3. O3-Acetyl-L-serine acetate-lyase (adding hydrogen sulfide), EC 2.5.1.47, 2.5.1.48
   H2S2O3 + O-Acetyl-L-serine <-> Acetate + H+ + S-sulfocysteine  (cytosol_0)
   Genes: Pseudomonas_E_yamanorum_MAG_02__testmultiplegenomes.RAST.CDS.4217

4. L-Cysteine:2-oxoglutarate aminotransferase, EC 2.6.1.1, 2.6.1.3
   2-Oxoglutarate + L-Cysteine <-> L-Glutamate + Mercaptopyruvate  (cytosol_0)
   Genes: Pseudomonas_E_yamanorum_MAG_02__testmultiplegenomes.RAST.CDS.1327 or Pseudomonas_E_yamanorum_MAG_02__testmultiplegenomes.RAST.CDS.1377 or Pseudomonas_E_yamanorum_MAG_02__testmultiplegenomes.RAST.CDS.1756 or Pseudomonas_E_yamanorum_MAG_02__testmultiplegenomes.RAST.CDS.173 or Pseudomonas_E_yamanorum_MAG_02__testmultiplegenomes.RAST.CDS.738 or Pseudomonas_E_yamanorum_MAG_02__testmultiplegenomes.RAST.CDS.1840 or Pseudomonas_E_yamanorum_MAG_02__testmultiplegenomes.RAST.CDS.2747 or Pseudomonas_E_yamanorum_MAG_02__testmultiplegenomes.RAST.CDS.4560 or Pseudomonas_E_yamanorum_MAG_02__testmultiplegenomes.RAST.CDS.1350 or Pseudomonas_E_yamanorum_MAG_02__testmultiplegenomes.RAST.CDS.1956 or Pseudomonas_E_yamanorum_MAG_02__testmultiplegenomes.RAST.CDS.3205

5. 2-keto-4-methylthiobutyrate transamination, EC 2.6.1.5, 2.6.1.57
   L-Glutamate + 4-methylthio 2-oxobutyrate <-> 2-Oxoglutarate + L-Methionine  (cytosol_0)
   Genes: Pseudomonas_E_yamanorum_MAG_02__testmultiplegenomes.RAST.CDS.1788

6. 5 Methyltetrahydropteroyltri L glutamate L homocysteine S methyltransferase, EC 2.1.1.14
   Homocysteine + 5-Methyltetrahydropteroyltri-L-glutamate <-> L-Methionine + Tetrahydropteroyltri-L-glutamate  (cytosol_0)
   Genes: Pseudomonas_E_yamanorum_MAG_02__testmultiplegenomes.RAST.CDS.4210 or Pseudomonas_E_yamanorum_MAG_02__testmultiplegenomes.RAST.CDS.585

7. ATP L methionine S adenosyltransferase, EC 2.5.1.6
   H2O + ATP + L-Methionine -> Phosphate + PPi + S-Adenosyl-L-methionine + H+  (cytosol_0)
   Genes: Pseudomonas_E_yamanorum_MAG_02__testmultiplegenomes.RAST.CDS.4447

8. L-methionine:oxidized-thioredoxin S-oxidoreductase, EC 1.8.4.13, 1.8.4.14
   H2O + L-Methionine + trdox <-> L-Methionine S-oxide + trdrd  (cytosol_0)
   Genes: (Pseudomonas_E_yamanorum_MAG_02__testmultiplegenomes.RAST.CDS.3891 or Pseudomonas_E_yamanorum_MAG_02__testmultiplegenomes.RAST.CDS.2422) or (Pseudomonas_E_yamanorum_MAG_02__testmultiplegenomes.RAST.CDS.3416 or Pseudomonas_E_yamanorum_MAG_02__testmultiplegenomes.RAST.CDS.1731)

9. O acetyl L homoserine acetate lyase L homocysteine forming
   H2S2O3 + O-Acetyl-L-homoserine + trdrd -> Acetate + H+ + Sulfite + Homocysteine + trdox  (cytosol_0)
   Genes: Pseudomonas_E_yamanorum_MAG_02__testmultiplegenomes.RAST.CDS.1269 or Pseudomonas_E_yamanorum_MAG_02__testmultiplegenomes.RAST.CDS.3226

10. 5-Methyltetrahydrofolate:L-homocysteine S-methyltransferase, EC 2.1.1.13
   Homocysteine + 5-Methyltetrahydrofolate <-> L-Methionine + Tetrahydrofolate  (cytosol_0)
   Genes: Pseudomonas_E_yamanorum_MAG_02__testmultiplegenomes.RAST.CDS.621 or Pseudomonas_E_yamanorum_MAG_02__testmultiplegenomes.RAST.CDS.1775 or Pseudomonas_E_yamanorum_MAG_02__testmultiplegenomes.RAST.CDS.1034 or Pseudomonas_E_yamanorum_MAG_02__testmultiplegenomes.RAST.CDS.49

11. L methionine methanethiol lyase deaminating2 oxobutanoate forming, EC 4.4.1.11
   H2O + L-Methionine <-> NH3 + 2-Oxobutyrate + MTTL  (cytosol_0)
   Genes: Pseudomonas_E_yamanorum_MAG_02__testmultiplegenomes.RAST.CDS.1912

12. S-Adenosyl-L-homocysteine hydrolase, EC 3.3.1.1
   H2O + S-Adenosyl-homocysteine <-> Homocysteine + Adenosine  (cytosol_0)
   Genes: Pseudomonas_E_yamanorum_MAG_02__testmultiplegenomes.RAST.CDS.1343 or Pseudomonas_E_yamanorum_MAG_02__testmultiplegenomes.RAST.CDS.134

13. O Succinyl L homoserine succinate lyase adding cysteine, EC 2.5.1.48, 4.2.99.9
   L-Cysteine + O-Succinyl-L-homoserine <-> Succinate + H+ + (2R)-2-azaniumyl-4-{[(2R)-2-azaniumyl-2-carboxylatoethyl]sulfanyl}butanoate  (cytosol_0)
   Genes: Pseudomonas_E_yamanorum_MAG_02__testmultiplegenomes.RAST.CDS.1269 or Pseudomonas_E_yamanorum_MAG_02__testmultiplegenomes.RAST.CDS.3226

14. O4 succinyl L homoserine hydrogen sulfide S 3 amino 3 carboxypropyltransferase, EC 2.5.1.-, 2.5.1.48
   H2S + O-Succinyl-L-homoserine -> Succinate + Homocysteine  (cytosol_0)
   Genes: Pseudomonas_E_yamanorum_MAG_02__testmultiplegenomes.RAST.CDS.3226 or Pseudomonas_E_yamanorum_MAG_02__testmultiplegenomes.RAST.CDS.1269

15. 1 2 dihydroxy 5 methylthiopent 1 en 3 one oxygen oxidoreductase formate forming, EC 1.13.11.54
   O2 + 1,2-dihydroxy-3-keto-5-methylthiopentene -> Formate + 2 H+ + 4-methylthio 2-oxobutyrate  (cytosol_0)
   Genes: Pseudomonas_E_yamanorum_MAG_02__testmultiplegenomes.RAST.CDS.3407

16. O acetyl L homoserine hydrogen sulfide S 3 amino 3 carboxypropyltransferase, EC 2.5.1.49, 4.2.99.10
   H2S + O-Acetyl-L-homoserine -> Acetate + Homocysteine  (cytosol_0)
   Genes: Pseudomonas_E_yamanorum_MAG_02__testmultiplegenomes.RAST.CDS.3226 or Pseudomonas_E_yamanorum_MAG_02__testmultiplegenomes.RAST.CDS.1269

17. S-Adenosylmethioninamine:putrescine 3-aminopropyltransferase, EC 2.5.1.16
   Putrescine + S-Adenosylmethioninamine -> H+ + 5-Methylthioadenosine + Spermidine  (cytosol_0)
   Genes: (Pseudomonas_E_yamanorum_MAG_02__testmultiplegenomes.RAST.CDS.818 or Pseudomonas_E_yamanorum_MAG_02__testmultiplegenomes.RAST.CDS.715) or Pseudomonas_E_yamanorum_MAG_02__testmultiplegenomes.RAST.CDS.2808

Genes: Pseudomonas_E_yamanorum_MAG_02__testmultiplegenomes.RAST.CDS.591, Pseudomonas_E_yamanorum_MAG_02__testmultiplegenomes.RAST.CDS.4217, Pseudomonas_E_yamanorum_MAG_02__testmultiplegenomes.RAST.CDS.2149, Pseudomonas_E_yamanorum_MAG_02__testmultiplegenomes.RAST.CDS.3226, Pseudomonas_E_yamanorum_MAG_02__testmultiplegenomes.RAST.CDS.1269, Pseudomonas_E_yamanorum_MAG_02__testmultiplegenomes.RAST.CDS.4210, Pseudomonas_E_yamanorum_MAG_02__testmultiplegenomes.RAST.CDS.585, Pseudomonas_E_yamanorum_MAG_02__testmultiplegenomes.RAST.CDS.4447, Pseudomonas_E_yamanorum_MAG_02__testmultiplegenomes.RAST.CDS.1327, Pseudomonas_E_yamanorum_MAG_02__testmultiplegenomes.RAST.CDS.1377, Pseudomonas_E_yamanorum_MAG_02__testmultiplegenomes.RAST.CDS.1756, Pseudomonas_E_yamanorum_MAG_02__testmultiplegenomes.RAST.CDS.173, Pseudomonas_E_yamanorum_MAG_02__testmultiplegenomes.RAST.CDS.738, Pseudomonas_E_yamanorum_MAG_02__testmultiplegenomes.RAST.CDS.1840, Pseudomonas_E_yamanorum_MAG_02__testmultiplegenomes.RAST.CDS.2747, Pseudomonas_E_yamanorum_MAG_02__testmultiplegenomes.RAST.CDS.4560, Pseudomonas_E_yamanorum_MAG_02__testmultiplegenomes.RAST.CDS.1350, Pseudomonas_E_yamanorum_MAG_02__testmultiplegenomes.RAST.CDS.1956, Pseudomonas_E_yamanorum_MAG_02__testmultiplegenomes.RAST.CDS.3205, Pseudomonas_E_yamanorum_MAG_02__testmultiplegenomes.RAST.CDS.3891, Pseudomonas_E_yamanorum_MAG_02__testmultiplegenomes.RAST.CDS.2422, Pseudomonas_E_yamanorum_MAG_02__testmultiplegenomes.RAST.CDS.3416, Pseudomonas_E_yamanorum_MAG_02__testmultiplegenomes.RAST.CDS.1731, Pseudomonas_E_yamanorum_MAG_02__testmultiplegenomes.RAST.CDS.1788, Pseudomonas_E_yamanorum_MAG_02__testmultiplegenomes.RAST.CDS.1912, Pseudomonas_E_yamanorum_MAG_02__testmultiplegenomes.RAST.CDS.3407, Pseudomonas_E_yamanorum_MAG_02__testmultiplegenomes.RAST.CDS.621, Pseudomonas_E_yamanorum_MAG_02__testmultiplegenomes.RAST.CDS.1775, Pseudomonas_E_yamanorum_MAG_02__testmultiplegenomes.RAST.CDS.1034, Pseudomonas_E_yamanorum_MAG_02__testmultiplegenomes.RAST.CDS.49, Pseudomonas_E_yamanorum_MAG_02__testmultiplegenomes.RAST.CDS.818, Pseudomonas_E_yamanorum_MAG_02__testmultiplegenomes.RAST.CDS.715, Pseudomonas_E_yamanorum_MAG_02__testmultiplegenomes.RAST.CDS.2808, Pseudomonas_E_yamanorum_MAG_02__testmultiplegenomes.RAST.CDS.1343, Pseudomonas_E_yamanorum_MAG_02__testmultiplegenomes.RAST.CDS.134